Path2Models BMID000000142778: Zeatin biosynthesis
Organism: Chlamydia psittaci 84/55
1 reaction and 1 gene.
The model assigns no subsystems; reactions are grouped by the KEGG pathway of their KEGG reaction, so a group may be only a fragment of its pathway. Arrows are two-way because the pipeline did not curate directions.

1. delta2-isopentenyl-diphosphate:tRNA isopentenyltransferase (MNXR59223_i), EC 2.5.1.75, 2.5.1.8
   Dimethylallyl diphosphate + polynucleotide <-> diphosphate(3-) + tRNA containing 6-isopentenyladenosine  (intracellular)
   Genes: B595_0975